One subsystem of AGORA2 Escherichia coli 8 2524, a genome-scale metabolic model of Escherichia coli 8 2524, version 2.01: 15 reactions and 22 genes.

1. 4-amino-5-hydroxymethyl-2-methylpyrimidine synthetase
   5-amino-1-(5-phospho-D-ribosyl)imidazole + H2O → 4-Amino-5-hydroxymethyl-2-methylpyrimidine + glycolaldehyde + 0.5 O2 + phosphate  (cytosol)
   Genes: BC58_RS02915

2. hydroxymethylpyrimidine kinase (ATP), EC 2.7.1.49
   4-Amino-5-hydroxymethyl-2-methylpyrimidine + ATP → 4-Amino-2-methyl-5-phosphomethylpyrimidine + ADP + H+  (cytosol)
   Genes: BC58_RS12775

3. phosphomethylpyrimidine kinase, EC 2.7.4.7
   4-Amino-2-methyl-5-phosphomethylpyrimidine + ATP → 2-Methyl-4-amino-5-hydroxymethylpyrimidine diphosphate + ADP  (cytosol)
   Genes: 1005460.3.2711_18.peg

4. thiamine-phosphate diphosphorylase, EC 2.5.1.3
   2-Methyl-4-amino-5-hydroxymethylpyrimidine diphosphate + 4-Methyl-5-(2-phosphoethyl)-thiazole + H+ → Diphosphate + Thiamin monophosphate  (cytosol)
   Genes: BC58_RS02920

5. Thiamin Phosphatase, EC 3.1.3.1, 3.1.3.100, 3.1.3.2
   H2O + Thiamin monophosphate → phosphate + Thiamin  (cytosol)
   Genes: WP_001302045.1

6. thiamine kinase, EC 2.7.1.89
   ATP + Thiamin → ADP + H+ + Thiamin monophosphate  (cytosol)
   Genes: WP_001116562.1 or BC58_RS18900

7. thiamine-phosphate kinase, EC 2.7.4.16
   ATP + Thiamin monophosphate → ADP + Thiamine diphosphate  (cytosol)
   Genes: BC58_RS23255 or WP_000742111.1

8. Thiamine-phosphate diphosphorylase
   2-Methyl-4-amino-5-hydroxymethylpyrimidine diphosphate + 4-Methyl-5-[2-(phosphonooxy)ethyl]-1,3-thiazole-2-carboxylate + 2 H+ ⇌ CO2 + Diphosphate + Thiamin monophosphate  (cytosol)
   Genes: 1005460.3.4863_5.peg

9. thiaminase, EC 3.5.99.2
   H2O + Thiamin → 4-Amino-5-hydroxymethyl-2-methylpyrimidine + 4-Methyl-5-(2-hydroxyethyl)-thiazole + H+  (cytosol)
   Genes: WP_001237072.1 or BC58_RS22070

10. hydroxyethylthiazole kinase, EC 2.7.1.50
   4-Methyl-5-(2-hydroxyethyl)-thiazole + ATP → 4-Methyl-5-(2-phosphoethyl)-thiazole + ADP + H+  (cytosol)
   Genes: BC58_RS12770 or WP_001195634.1

11. 4-amino-2-methyl-5-phosphomethylpyrimidine synthetase
   5-amino-1-(5-phospho-D-ribosyl)imidazole + H2O + NAD+ → 4-Amino-2-methyl-5-phosphomethylpyrimidine + 2 Formate + 3 H+ + NADH  (cytosol)

12. 4-amino-2-methyl-5-phosphomethylpyrimidine synthetase
   5-amino-1-(5-phospho-D-ribosyl)imidazole + S-Adenosyl-L-methionine → 4-Amino-2-methyl-5-phosphomethylpyrimidine + carbon monoxide + 5-Deoxyadenosine + Formate + 2 H+ + L-methionine  (cytosol)
   Genes: 1005460.3.4864_16.peg

13. tRNA uracil 4-sulfurtransferase
   Adenylyl-[ThiS protein] + S-sulfanylcysteine-[IscS protein] + NADPH ⇌ AMP + HS-[IscS protein] + NADP+ + Thiocarboxy-[ThiS protein]  (cytosol)
   Genes: 1005460.3.502_15.peg

14. Thiazole synthase
   1-deoxy-D-xylulose 5-phosphate + Iminoglycine + Thiocarboxy-[ThiS protein] ⇌ 2-[(2R,5Z)-2-Carboxy-4-methylthiazol-5(2H)-ylidene]ethyl phosphate + 2 H2O + H+ + [ThiS protein]  (cytosol)
   Genes: 1005460.3.4860.peg

15. thiazole phosphate synthesis
   ATP + L-cysteine + 1-deoxy-D-xylulose 5-phosphate + L-tyrosine → 4-Hydroxy-benzyl alcohol + 4-Methyl-5-(2-phosphoethyl)-thiazole + L-alanine + AMP + CO2 + H2O + H+ + Diphosphate  (cytosol)
   Genes: unknown gene and WP_000144581.1 and BC58_RS02925 and unknown gene and (BC58_RS02930 or WP_001166238.1) and BC58_RS02935

Genes: BC58_RS02915, 1005460.3.4864_16.peg, 1005460.3.4860.peg, BC58_RS12770, WP_001195634.1, BC58_RS12775, 1005460.3.2711_18.peg, 1005460.3.502_15.peg, WP_001302045.1, WP_000144581.1, BC58_RS02925, BC58_RS02930, WP_001166238.1, BC58_RS02935, WP_001116562.1, BC58_RS18900, WP_001237072.1, BC58_RS22070, BC58_RS23255, WP_000742111.1, BC58_RS02920, 1005460.3.4863_5.peg

Subsystem: Thiamine metabolism